AGORA2 Enterococcus mundtii ATCC 882: genome-scale metabolic model of Enterococcus mundtii ATCC 882 (version 2.01)
AGORA2 reconstructs the metabolism of human-associated microbes: drafts from KBase/ModelSEED refined with the DEMETER pipeline (Heinken et al. 2023, PMID 36658342).

The model has 1033 reactions, 945 metabolites and 678 genes. Metabolites by compartment: cytosol 815, extracellular space 130.

Subsystems (reactions, genes):
- Exchange/demand reaction: 142, 115
- Transport, extracellular: 139, 167
- Glycerophospholipid metabolism: 111, 18
- Fatty acid synthesis: 101, 6
- Cell wall biosynthesis: 65, 27
- Nucleotide interconversion: 53, 30
- Glycolysis/gluconeogenesis: 30, 41
- Pentose phosphate pathway: 25, 27
- Pyrimidine synthesis: 23, 18
- Ubiquinone and other terpenoid-quinone biosynthesis: 21, 8
- Pyruvate metabolism: 19, 22
- Peptide metabolism: 18, 3
- Methionine and cysteine metabolism: 12, 13
- Fructose and mannose metabolism: 12, 14
- Arginine and proline metabolism: 11, 12
- Purine synthesis: 11, 12
- Galactose metabolism: 10, 12
- Aminosugar metabolism: 10, 11
- Vitamin B2 metabolism: 10, 8
- Terpenoid backbone biosynthesis: 10, 6
- Folate metabolism: 10, 7
- NAD metabolism: 10, 9
- Pentose and glucuronate interconversions: 9, 9
- Fatty acid oxidation: 9, 5
- Valine, leucine, and isoleucine metabolism: 9, 5
- Starch and sucrose metabolism: 9, 9
- CoA synthesis: 8, 7
- Phenylalanine metabolism: 8, 8
- Citric acid cycle: 8, 6
- Purine catabolism: 7, 7
- Alanine and aspartate metabolism: 7, 7
- Vitamin B12 metabolism: 6, 0
- Glycine, serine, alanine, and threonine metabolism: 6, 5
- Pyrimidine catabolism: 6, 4
- Thiamine metabolism: 6, 8
- Lysine metabolism: 5, 4
- Plant polysaccharide degradation: 5, 4
- Reactions with no subsystem: 5, 6
- Cholesterol metabolism: 5, 4
- Squalene and cholesterol synthesis: 5, 5
- Propanoate metabolism: 4, 4
- Nucleotide salvage pathway: 4, 4
- Glutathione metabolism: 4, 5
- Glyoxylate and dicarboxylate metabolism: 4, 3
- Beta-alanine metabolism: 3, 1
- Glutamate metabolism: 3, 3
- Inositol phosphate metabolism: 3, 1
- Tyrosine metabolism: 3, 3
- ROS detoxification: 3, 3
- Butanoate metabolism: 2, 2
- Biotin metabolism: 2, 4
- Vitamin B6 metabolism: 2, 1
- Nucleotide sugar metabolism: 2, 3
- Urea cycle: 2, 1
- Unassigned: 2, 4
- Benzoate degradation: 1, 1
- Tryptophan metabolism: 1, 1
- Phosphonate and phosphinate metabolism: 1, 1
- Ascorbate and aldarate metabolism: 1, 1
- Heme synthesis: 1, 1
- tRNA Charging: 1, 1
- Miscellaneous: 1, 0
- Histidine metabolism: 1, 1
- Aminophosphonate metabolism: 1, 1
- Oxidative phosphorylation: 1, 1
- Lipoate metabolism: 1, 1
- Lipopolysaccharide biosynthesis: 1, 1
- Others: 1, 1
- Sulfur metabolism: 1, 2